One subsystem of Streptococcus_criceti_MAG_02_testmultiplegenomes (TheMEMOLab/SalmonMicrobialGenomeAtlas_SMGA), a genome-scale metabolic model of Streptococcus criceti: 4 reactions and 4 genes.

1. a-galactosidase (melibiose), EC 3.2.1.22
   H2O + Melibiose => D-Galactose + D-glucose  (cytosol)
   Genes: Streptococcus_criceti_MAG_02__testmultiplegenomes.RAST.CDS.12 or Streptococcus_criceti_MAG_02__testmultiplegenomes.RAST.CDS.2896

2. a-galactosidase (stachyose)
   H2O + Stachyose <=> D-Galactose + Raffinose  (cytosol)
   Genes: Streptococcus_criceti_MAG_02__testmultiplegenomes.RAST.CDS.2896 or Streptococcus_criceti_MAG_02__testmultiplegenomes.RAST.CDS.12

3. Raffinose galactohydrolase, EC 3.2.1, 3.2.1.22
   H2O + Raffinose => D-Galactose + Sucrose  (cytosol)
   Genes: Streptococcus_criceti_MAG_02__testmultiplegenomes.RAST.CDS.12 or Streptococcus_criceti_MAG_02__testmultiplegenomes.RAST.CDS.2896

4. sucrose hydrolyzing enzyme, EC 2.4.1.10, 2.4.1.4, 2.4.1.9
   H2O + Sucrose => D-Fructose + D-glucose  (cytosol)
   Genes: Streptococcus_criceti_MAG_02__testmultiplegenomes.RAST.CDS.2408 or Streptococcus_criceti_MAG_02__testmultiplegenomes.RAST.CDS.385

Subsystem: Plant polysaccharide degradation